Path2Models BMID000000142184: Benzoate degradation
Organism: Pseudomonas putida HB3267
24 reactions and 38 genes.
The model assigns no subsystems; reactions are grouped by the KEGG pathway of their KEGG reaction, so a group may be only a fragment of its pathway. Arrows are two-way because the pipeline did not curate directions.

reaction | equation | compartment | EC | gene rule | PMID
MNXR1863_i: (S)-3-Hydroxybutanoyl-CoA hydro-lyase | H2O + crotonoyl-CoA(4-) <=> (S)-3-hydroxybutanoyl-CoA(4-) | intracellular | 4.2.1.-, 4.2.1.116, 4.2.1.17, 4.2.1.55 | B479_07185 or B479_08300 or B479_09035 or B479_13100 or B479_17090 | -
MNXR5688_i: (S)-3-Hydroxybutanoyl-CoA:NADP+ oxidoreductase | H(+) + acetoacetyl-CoA(4-) + NADPH <=> (S)-3-hydroxybutanoyl-CoA(4-) + NADP(+) | intracellular | 1.1.1.157, 1.1.1.35 | B479_01940 or B479_13110 or B479_16035 or B479_08300 or B479_13010 | -
MNXR230_i: 4-hydroxybenzoate,NADPH:oxygen oxidoreductase (3-hydroxylating) | H2O + 3,4-dihydroxybenzoate + NADP(+) <=> H(+) + 4-hydroxybenzoate + dioxygen + NADPH | intracellular | 1.14.13.2, 1.14.13.33 | B479_15065 | -
MNXR232_i: 4-Hydroxybenzoyl-CoA hydrolase | H2O + 4-hydroxybenzoyl-CoA(4-) <=> H(+) + CoA + 4-hydroxybenzoate | intracellular | 3.1.2.23 | B479_20300 | -
MNXR8588_i: 4-Hydroxybenzoate:CoA ligase (AMP-forming) | diphosphate(3-) + AMP + 4-hydroxybenzoyl-CoA(4-) <=> CoA + 4-hydroxybenzoate + ATP | intracellular | 6.2.1.27 | B479_20300 | -
MNXR14769_i: 4-hydroxybenzoate,NADH:oxygen oxidoreductase (3-hydroxylating) | H2O + 3,4-dihydroxybenzoate + NAD(+) <=> H(+) + NADH(2-) + 4-hydroxybenzoate + dioxygen | intracellular | 1.14.13.33 | B479_15065 | -
MNXR7517_i: benzene,NADH:oxygene 1,2-oxidoreductase | H(+) + NADH(2-) + benzene + dioxygen <=> cis-1,2-dihydrobenzene-1,2-diol + NAD(+) | intracellular | 1.14.12.3 | B479_12615 | -
MNXR989_i: (1R,6S)-1,6-dihydroxycyclohexa-2,4-diene-1-carboxylate:NAD+ oxidoreductase (decarboxylating) | NADH(2-) + CO(2) + catechol <=> (1R,6S)-1,6-dihydroxycyclohexa-2,4-diene-1-carboxylate + NAD(+) | intracellular | 1.3.1.25 | B479_13460 | -
MNXR986_i: R05621 | H(+) + NADH(2-) + benzoate + dioxygen <=> (1R,6S)-1,6-dihydroxycyclohexa-2,4-diene-1-carboxylate + NAD(+) | intracellular | 1.14.12.10 | B479_13465 or B479_13470 or B479_13475 | -
MNXR16233_i: R05622 | H(+) + benzoate + dioxygen + NADPH <=> (1R,6S)-1,6-dihydroxycyclohexa-2,4-diene-1-carboxylate + NADP(+) | intracellular | 1.14.12.10 | B479_13465 or B479_13470 or B479_13475 | -
MNXR353_i: acetaldehyde:NAD+ oxidoreductase (CoA-acetylating) | H(+) + NADH(2-) + acetyl-CoA(4-) <=> CoA + acetaldehyde + NAD(+) | intracellular | 1.2.1.10 | B479_25870 | -
MNXR2997_i: 4-hydroxy-2-oxopentanoate pyruvate-lyase (acetaldehyde-forming) | pyruvate + acetaldehyde <=> 4-hydroxy-2-oxopentanoate | intracellular | 4.1.3.39 | B479_25865 | -
MNXR3976_i: R02601 | H2O + 2-Hydroxy-2,4-pentadienoate <=> 4-hydroxy-2-oxopentanoate | intracellular | 4.2.1.-, 4.2.1.80 | B479_25875 | -
MNXR4119_i: Protocatechuate:oxygen 3,4-oxidoreductase (decyclizing) | 2 H(+) + 3-carboxy-cis,cis-muconate(3-) <=> 3,4-dihydroxybenzoate + dioxygen | intracellular | 1.13.11.3 | B479_22555 or B479_22560 | -
MNXR1048_i: Catechol:oxygen 1,2-oxidoreductase(decyclizing) | 2 H(+) + cis,cis-muconate <=> catechol + dioxygen | intracellular | 1.13.11.1 | B479_13450 | -
MNXR341_i: Acetyl-CoA:acetyl-CoA C-acetyltransferase | CoA + acetoacetyl-CoA(4-) <=> 2 acetyl-CoA(4-) | intracellular | 2.3.1.16, 2.3.1.9 | B479_03420 or B479_07960 or B479_09025 or B479_16030 or B479_22460 | -
MNXR209_i: Succinyl-CoA:acetyl-CoA C-acyltransferase | CoA + 3-oxoadipyl-CoA(5-) <=> acetyl-CoA(4-) + succinyl-CoA(5-) | intracellular | 2.3.1.-, 2.3.1.16, 2.3.1.174 | B479_21505 | -
MNXR22516_i: 2-pyrone-4,6-dicarboxylate lactonohydrolase | H(+) + (1E)-4-oxobut-1-ene-1,2,4-tricarboxylate <=> 2-oxo-2H-pyran-4,6-dicarboxylate + H2O | intracellular | 3.1.1.57 | B479_13055 | -
MNXR3655_i: 2-Carboxy-2,5-dihydro-5-oxofuran-2-acetate lyase (decyclizing) | H(+) + 3-carboxy-cis,cis-muconate(3-) <=> 2-(carboxylatomethyl)-5-oxo-2,5-dihydro-2-furoate(2-) | intracellular | 5.5.1.2 | B479_21495 | -
MNXR228_i: 4-Carboxymuconolactone carboxy-lyase | H(+) + 2-(carboxylatomethyl)-5-oxo-2,5-dihydro-2-furoate(2-) <=> CO(2) + 5-oxo-4,5-dihydro-2-furylacetate | intracellular | 4.1.1.44 | B479_04950 or B479_13065 or B479_15610 or B479_21485 | -
MNXR4008_i: 4-carboxymethylbut-3-en-4-olide enol-lactonohydrolase | H2O + 5-oxo-4,5-dihydro-2-furylacetate <=> H(+) + 3-oxoadipate | intracellular | 3.1.1.24 | B479_21490 | -
MNXR3657_i: 5-oxo-2,5-dihydrofuran-2-acetate delta3-delat2-isomerase | 5-oxo-2,5-dihydro-2-furylacetate <=> 5-oxo-4,5-dihydro-2-furylacetate | intracellular | 5.3.3.4 | B479_15780 | -
MNXR3656_i: 2,5-Dihydro-5-oxofuran-2-acetate lyase (decyclizing) | H(+) + cis,cis-muconate <=> 5-oxo-2,5-dihydro-2-furylacetate | intracellular | 5.5.1.1 | B479_15785 | -
MNXR59574_i: R03966 | (3E)-2-oxohex-3-enedioate <=> (3E)-2-oxohex-3-enedioate | intracellular | 5.3.2.-, 5.3.2.6 | B479_15525 | -

Genes: B479_07185, B479_08300, B479_09035, B479_13100, B479_17090, B479_03420, B479_07960, B479_09025, B479_16030, B479_22460, B479_20300, B479_25865, B479_25875, B479_12615, B479_15065, B479_22555, B479_22560, B479_13055, B479_21495, B479_04950, B479_13065, B479_15610, B479_21485, B479_01940, B479_13110, B479_16035, B479_13010, B479_21505, B479_13460, B479_21490, B479_15780, B479_15785, B479_13450, B479_13465, B479_13470, B479_13475, B479_15525, B479_25870